Threonine and Lysine Metabolism in Escherichia coli (genome 562.63882)
Subsystem of BiGGr 562_63882, a genome-scale metabolic model of Escherichia coli (genome 562.63882). It holds 19 reactions and 21 genes.
The model file names no subsystems; reactions are grouped by the subsystem or pathway that their identifiers have in BiGG, VMH, KEGG or MetaCyc, so a group may be only a fragment of its pathway.

1. succinyl-diaminopimelate desuccinylase (SDPDS), EC 3.5.1.18
   H2O + N-(3-carboxylatopropionyl)-LL-2,6-diaminopimelate(2-) -> (2S,6S)-2,6-diaminopimelic acid dizwitterion + succinate(2-)  (cytosol)
   Genes: FNNBMCIH_02526

2. diaminopimelate epimerase (DAPE), EC 5.1.1.7
   (2S,6S)-2,6-diaminopimelic acid dizwitterion <-> meso-2,6-diaminopimelic acid dizwitterion  (cytosol)
   Genes: FNNBMCIH_04049

3. diaminopimelate decarboxylase (DAPDC), EC 4.1.1.20
   meso-2,6-diaminopimelic acid dizwitterion + hydron -> CO2 + L-lysinium(1+)  (cytosol)
   Genes: FNNBMCIH_02925

4. lysine 2,3-aminomutase (LYSAM), EC 5.4.3.2
   L-lysinium(1+) <-> (3S)-3,6-diammoniohexanoate  (cytosol)
   Genes: FNNBMCIH_04434

5. lysine decarboxylase (LYSDC), EC 4.1.1.18
   hydron + L-lysinium(1+) -> cadaverine(2+) + CO2  (cytosol)
   Genes: FNNBMCIH_00217 or FNNBMCIH_04418

6. succinyldiaminopimelate transaminase (SDPTA), EC 2.6.1.17
   2-oxoglutarate(2-) + N-(3-carboxylatopropionyl)-LL-2,6-diaminopimelate(2-) <-> L-glutamate(1-) + L-2-succinylamino-6-oxoheptanedioate(3-)  (cytosol)
   Genes: FNNBMCIH_03547 or FNNBMCIH_01798 or FNNBMCIH_00945

7. aspartate kinase (ASPK), EC 2.7.2.4
   L-aspartate(1-) + ATP(4-) <-> 4-phosphonato-L-aspartic acid(2-) + ADP(3-)  (cytosol)
   Genes: FNNBMCIH_00016 or FNNBMCIH_04972 or FNNBMCIH_04998

8. aspartate-semialdehyde dehydrogenase (ASAD), EC 1.2.1.11
   L-aspartic acid 4-semialdehyde + NADP(3-) + phosphate <-> 4-phosphonato-L-aspartic acid(2-) + hydron + NADPH(4-)  (cytosol)
   Genes: GAP

9. dihydrodipicolinate reductase (NADPH) (DHDPRy), EC 1.3.1.26
   (S)-2,3-dihydrodipicolinate(2-) + hydron + NADPH(4-) -> NADP(3-) + (S)-2,3,4,5-tetrahydrodipicolinate(2-)  (cytosol)
   Genes: FNNBMCIH_00051

10. homoserine dehydrogenase (NADPH) (HSDy), EC 1.1.1.3
   L-homoserine + NADP(3-) <-> L-aspartic acid 4-semialdehyde + hydron + NADPH(4-)  (cytosol)
   Genes: FNNBMCIH_04972 or FNNBMCIH_00016

11. dihydrodipicolinate synthase (DHDPS)
   L-aspartic acid 4-semialdehyde + pyruvate -> (S)-2,3-dihydrodipicolinate(2-) + 2 H2O + hydron  (cytosol)
   Genes: FNNBMCIH_02537

12. L-allo-threonine dehydrogenase (ATHRDHr), EC 1.1.1.381
   L-allothreonine zwitterion + NADP(3-) <-> L-2-amino-3-oxobutanoic acid + hydron + NADPH(4-)  (cytosol)
   Genes: FNNBMCIH_01607

13. L-2-amino-3-oxobutanoate decarboxylation (spontaneous) (AOBUTDs), EC 1.1.1.381
   L-2-amino-3-oxobutanoic acid + hydron -> ammonioacetone + CO2  (cytosol)
   Genes: none (spontaneous)

14. aminopropanol dehydrogenase reversible (APPLDHr), EC 1.1.1.75, 2.3.1.37
   ammonioacetone + hydron + NADH(2-) <-> (2R)-2-hydroxypropylammonium + NAD(1-)  (cytosol)
   Genes: GAP

15. tetrahydrodipicolinate succinylase (THDPS), EC 2.3.1.117
   H2O + succinyl-CoA(5-) + (S)-2,3,4,5-tetrahydrodipicolinate(2-) -> coenzyme A(4-) + L-2-succinylamino-6-oxoheptanedioate(3-)  (cytosol)
   Genes: FNNBMCIH_00194

16. phospho-L-threonine phosphatase (periplasmic) (PTHRpp), EC 3.1.3
   H2O + O-phosphonato-L-threonine(2-) -> phosphate + L-threonine zwitterion  (periplasm)
   Genes: FNNBMCIH_04337 or FNNBMCIH_00384

17. L-allo-Threonine Aldolase (THRA2)
   L-allothreonine zwitterion -> acetaldehyde + glycine  (cytosol)
   Genes: FNNBMCIH_02635 or FNNBMCIH_00904

18. Threonine aldolase (THRA), EC 4.1.2.48, 4.1.2.5
   L-threonine zwitterion -> acetaldehyde + glycine  (cytosol)
   Genes: FNNBMCIH_02635 or FNNBMCIH_00904

19. homoserine kinase (HSK), EC 2.7.1.39
   ATP(4-) + L-homoserine -> ADP(3-) + hydron + O-phosphonato-L-homoserine(2-)  (cytosol)
   Genes: GAP